GFM_MEintmetabat11576_SEED_model (celawson87/reverseEcology): Lysine biosynthesis
Organism: an organism or community that the file does not name
7 reactions and 6 genes.
The model file names no subsystems; reactions are grouped by the subsystem or pathway that their identifiers have in BiGG, VMH, KEGG or MetaCyc, so a group may be only a fragment of its pathway.

1. N6-Acetyl-LL-2,6-diaminoheptanedioate amidohydrolase (rxn01972_c0), EC 3.5.1.47
   H2O + N-acetyl-LL-2,6-diaminopimelate <-> LL-2,6-Diaminopimelate + Acetate  (cytosol_0)
   Genes: kb|g.236129.CDS.990

2. LL-2,6-Diaminoheptanedioate 2-epimerase (rxn01974_c0), EC 5.1.1.7
   LL-2,6-Diaminopimelate <-> meso-2,6-Diaminopimelate  (cytosol_0)
   Genes: kb|g.236129.CDS.514

3. UDP-N-acetylmuramoyl-L-alanyl-D-glutamate:meso-2,6- (rxn02011_c0), EC 6.3.2.13
   ATP + UDP-N-acetylmuramoyl-L-alanyl-D-glutamate + meso-2,6-Diaminopimelate -> H+ + Phosphate + UDP-N-acetylmuramoyl-L-alanyl-D-gamma-glutamyl-meso-2-6-diaminopimelate + ADP  (cytosol_0)
   Genes: kb|g.236129.CDS.9

4. UDP-N-acetylmuramoyl-L-alanyl-D-glutamyl-meso-2,6- (rxn03164_c0), EC 6.3.2.10
   ATP + UDP-N-acetylmuramoyl-L-alanyl-D-gamma-glutamyl-meso-2-6-diaminopimelate + Ala-Ala -> H+ + Phosphate + ADP + UDP-N-acetylmuramoyl-L-alanyl-D-glutamyl-6-carboxy-L-lysyl-D-alanyl- D-alanine  (cytosol_0)
   Genes: kb|g.236129.CDS.1123

5. meso-2,6-Diaminoheptanedioate carboxy-lyase (rxn00313_c0), EC 4.1.1.20
   H+ + meso-2,6-Diaminopimelate -> CO2 + L-Lysine  (cytosol_0)
   Genes: kb|g.236129.CDS.479

6. Succinyl-CoA:2,3,4,5-tetrahydropyridine-2,6-dicarboxylate (rxn03031_c0), EC 2.3.1.117
   CoA + N-Succinyl-L-2-amino-6-oxopimelate -> Succinyl-CoA + H2O + tetrahydrodipicolinate  (cytosol_0)
   Genes: kb|g.236129.CDS.943

7. rxn03012 (rxn03012_c0), EC 3.5.99.-
   L-2-Amino-6-oxopimelate -> H+ + H2O + tetrahydrodipicolinate  (cytosol_0)
   Genes: unknown gene

Genes: kb|g.236129.CDS.1123, kb|g.236129.CDS.514, kb|g.236129.CDS.9, kb|g.236129.CDS.479, kb|g.236129.CDS.990, kb|g.236129.CDS.943